A KEGG organism pathway
Organism: Acidisarcina polymorpha (Prokaryotes > Bacteria > Acidobacteriota > Acidisarcina) (part 3 of 3)
The steps and any description are KEGG's general ones. This genome's genes are matched to them by orthology.

Further reactions:
* sn-Glycerol 3-phosphate <=> Glycerone phosphate. sn-Glycerol 3-phosphate + NAD+ <=> Glycerone phosphate + NADH + H+ (R00842, EC 1.1.1.94). Catalysed by glycerol-3-phosphate dehydrogenase (NAD(P)+): ACPOL_4438.
* sn-Glycerol 3-phosphate <=> Glycerone phosphate. sn-Glycerol 3-phosphate + NADP+ <=> Glycerone phosphate + NADPH + H+ (R00844, EC 1.1.1.94). Catalysed by glycerol-3-phosphate dehydrogenase (NAD(P)+): ACPOL_4438.
* sn-Glycerol 3-phosphate <=> Glycerone phosphate. sn-Glycerol 3-phosphate + FAD <=> Glycerone phosphate + FADH2 (R00848, EC 1.1.5.3). Catalysed by glycerol-3-phosphate dehydrogenase: ACPOL_5689.
* sn-Glycerol 3-phosphate <=> 1-Acyl-sn-glycerol 3-phosphate. Acyl phosphate + sn-Glycerol 3-phosphate <=> 1-Acyl-sn-glycerol 3-phosphate + Orthophosphate (R12241, EC 2.3.1.275). Catalysed by acyl phosphate:glycerol-3-phosphate acyltransferase: ACPOL_4439.
* D-Ribulose 5-phosphate <=> D-Xylulose 5-phosphate (R01529, EC 5.1.3.1). Catalysed by ribulose-phosphate 3-epimerase: ACPOL_6088.
* 2-Polyprenyl-6-methoxy-1,4-benzoquinone <=> 2-Polyprenyl-3-methyl-6-methoxy-1,4-benzoquinone. 2-Polyprenyl-6-methoxy-1,4-benzoquinone + S-Adenosyl-L-methionine <=> 2-Polyprenyl-3-methyl-6-methoxy-1,4-benzoquinone + S-Adenosyl-L-homocysteine (R08774). Catalysed by demethylmenaquinone methyltransferase / 2-methoxy-6-polyprenyl-1,4-benzoquinol methylase: ACPOL_2027.
* D-Fructose 6-phosphate <=> D-Fructose 1,6-bisphosphate. ATP + D-Fructose 6-phosphate <=> ADP + D-Fructose 1,6-bisphosphate (R00756, EC 2.7.1.11). Catalysed by ATP-dependent phosphofructokinase / diphosphate-dependent phosphofructokinase: ACPOL_5611.
* D-Fructose 1,6-bisphosphate <=> Glycerone phosphate + D-Glyceraldehyde 3-phosphate (R01068, EC 4.1.2.13). Catalysed by fructose-bisphosphate aldolase, class II: ACPOL_3242.
* D-Glyceraldehyde 3-phosphate <=> Glycerone phosphate (R01015, EC 5.3.1.1). Catalysed by triosephosphate isomerase (TIM): ACPOL_0020.
* D-Glyceraldehyde 3-phosphate <=> 3-Phospho-D-glyceroyl phosphate. D-Glyceraldehyde 3-phosphate + Orthophosphate + NAD+ <=> 3-Phospho-D-glyceroyl phosphate + NADH + H+ (R01061, EC 1.2.1.12). Catalysed by glyceraldehyde 3-phosphate dehydrogenase (phosphorylating): ACPOL_0014.
* D-Glyceraldehyde 3-phosphate + D-Fructose 6-phosphate <=> D-Erythrose 4-phosphate + D-Xylulose 5-phosphate. D-Fructose 6-phosphate + D-Glyceraldehyde 3-phosphate <=> D-Erythrose 4-phosphate + D-Xylulose 5-phosphate (R01067, EC 2.2.1.1). Catalysed by transketolase: ACPOL_5342.
* D-Glyceraldehyde 3-phosphate + Sedoheptulose 7-phosphate <=> D-Xylulose 5-phosphate + D-Ribose 5-phosphate. Sedoheptulose 7-phosphate + D-Glyceraldehyde 3-phosphate <=> D-Ribose 5-phosphate + D-Xylulose 5-phosphate (R01641, EC 2.2.1.1). Catalysed by transketolase: ACPOL_5342.
* D-Ribose 5-phosphate <=> 5-Phospho-alpha-D-ribose 1-diphosphate. ATP + D-Ribose 5-phosphate <=> AMP + 5-Phospho-alpha-D-ribose 1-diphosphate (R01049, EC 2.7.6.1). Catalysed by ribose-phosphate pyrophosphokinase: ACPOL_1680.
* D-Ribose 5-phosphate <=> D-Ribulose 5-phosphate (R01056, EC 5.3.1.6). Catalysed by ribose 5-phosphate isomerase A: ACPOL_4876; ribose 5-phosphate isomerase B: ACPOL_5343.
* D-Glyceraldehyde 3-phosphate + Sedoheptulose 7-phosphate <=> D-Erythrose 4-phosphate + D-Fructose 6-phosphate. Sedoheptulose 7-phosphate + D-Glyceraldehyde 3-phosphate <=> D-Erythrose 4-phosphate + D-Fructose 6-phosphate (R08575, EC 2.2.1.2). Catalysed by transaldolase: ACPOL_3877.
* D-Fructose 6-phosphate <=> D-Fructose 1,6-bisphosphate. D-Fructose 1,6-bisphosphate + H2O <=> D-Fructose 6-phosphate + Orthophosphate (R00762, EC 3.1.3.11). Catalysed by fructose-1,6-bisphosphatase I: ACPOL_1528.
* D-Fructose 6-phosphate <=> D-Fructose 1,6-bisphosphate. Diphosphate + D-Fructose 6-phosphate <=> Orthophosphate + D-Fructose 1,6-bisphosphate (R00764, EC 2.7.1.90). Catalysed by ATP-dependent phosphofructokinase / diphosphate-dependent phosphofructokinase: ACPOL_5611.
* 2-Oxoadipate <=> Glutaryl-CoA. 2-Oxoadipate + CoA + NAD+ <=> Glutaryl-CoA + CO2 + NADH + H+ (R01933, EC 1.2.1.-). Catalysed by dihydrolipoyl dehydrogenase: ACPOL_4296.
* Glutaryl-CoA <=> Crotonoyl-CoA. Glutaryl-CoA + Electron-transferring flavoprotein <=> Crotonoyl-CoA + Reduced electron-transferring flavoprotein + CO2 (R02488, EC 1.3.8.6). Catalysed by glutaryl-CoA dehydrogenase: ACPOL_3485.
* Indole <=> L-Tryptophan. L-Serine + Indole <=> L-Tryptophan + H2O (R00674, EC 4.2.1.20). Catalysed by tryptophan synthase alpha chain: ACPOL_2015; tryptophan synthase beta chain: ACPOL_2016.
* L-Arginine <=> Agmatine. L-Arginine <=> Agmatine + CO2 (R00566, EC 4.1.1.19). Catalysed by arginine decarboxylase: ACPOL_1697.
* Agmatine <=> N-Carbamoylputrescine. Agmatine + H2O <=> N-Carbamoylputrescine + Ammonia (R01416, EC 3.5.3.12). Catalysed by agmatine deiminase: ACPOL_1767.
* Propanoyl-CoA <=> (S)-Methylmalonyl-CoA. ATP + Propanoyl-CoA + HCO3- <=> ADP + Orthophosphate + (S)-Methylmalonyl-CoA (R01859, EC 6.4.1.3). Catalysed by propionyl-CoA carboxylase beta subunit: ACPOL_5026.
* Prephenate <=> 3-(4-Hydroxyphenyl)pyruvate. Prephenate + NAD+ <=> 3-(4-Hydroxyphenyl)pyruvate + CO2 + NADH + H+ (R01728, EC 1.3.1.12). Catalysed by prephenate dehydrogenase: ACPOL_2012.
* Isocitrate <=> 2-Oxoglutarate. Isocitrate + NAD+ <=> 2-Oxoglutarate + CO2 + NADH + H+ (R00709, EC 1.1.1.41). Catalysed by isocitrate dehydrogenase (NAD+): ACPOL_1167.
* Isocitrate <=> Oxalosuccinate. Isocitrate + NADP+ <=> Oxalosuccinate + NADPH + H+ (R01899, EC 1.1.1.42). Catalysed by isocitrate dehydrogenase: ACPOL_6022.
* Oxalosuccinate <=> 2-Oxoglutarate. Oxalosuccinate <=> 2-Oxoglutarate + CO2 (R00268, EC 1.1.1.42). Catalysed by isocitrate dehydrogenase: ACPOL_6022.
* (S)-Malate <=> Fumarate. (S)-Malate <=> Fumarate + H2O (R01082, EC 4.2.1.2). Catalysed by fumarate hydratase, class I: ACPOL_1787; fumarate hydratase, class II: ACPOL_0381, ACPOL_0730, ACPOL_1858.
* D-Glucose 1-phosphate <=> alpha-D-Glucose 6-phosphate (R00959, EC 5.4.2.2). Catalysed by phosphoglucomutase: ACPOL_4197.
* alpha-D-Glucose 6-phosphate <=> beta-D-Glucose 6-phosphate (R02739, EC 5.1.3.15, 5.3.1.9). Catalysed by glucose-6-phosphate 1-epimerase: ACPOL_0089; glucose-6-phosphate isomerase: ACPOL_6081.
* beta-D-Glucose 6-phosphate <=> D-Glucono-1,5-lactone 6-phosphate. beta-D-Glucose 6-phosphate + NADP+ <=> D-Glucono-1,5-lactone 6-phosphate + NADPH + H+ (R02736, EC 1.1.1.363, 1.1.1.49). Catalysed by glucose-6-phosphate 1-dehydrogenase: ACPOL_5687.
* D-Glucono-1,5-lactone 6-phosphate <=> 6-Phospho-D-gluconate. D-Glucono-1,5-lactone 6-phosphate + H2O <=> 6-Phospho-D-gluconate (R02035, EC 3.1.1.31). Catalysed by 6-phosphogluconolactonase: ACPOL_5347; 6-phosphogluconolactonase: ACPOL_1742, ACPOL_2243, ACPOL_2522, ACPOL_2785, ACPOL_3513.
* 6-Phospho-D-gluconate <=> D-Ribulose 5-phosphate. 6-Phospho-D-gluconate + NADP+ <=> D-Ribulose 5-phosphate + CO2 + NADPH + H+ (R01528, EC 1.1.1.44). Catalysed by 6-phosphogluconate dehydrogenase: ACPOL_1804.
* 6-Phospho-D-gluconate <=> D-Ribulose 5-phosphate. 6-Phospho-D-gluconate + NAD+ <=> D-Ribulose 5-phosphate + CO2 + NADH + H+ (R10221, EC 1.1.1.343). Catalysed by 6-phosphogluconate dehydrogenase: ACPOL_1804.
* beta-D-Glucose 6-phosphate <=> D-Glucono-1,5-lactone 6-phosphate. beta-D-Glucose 6-phosphate + NAD+ <=> D-Glucono-1,5-lactone 6-phosphate + NADH + H+ (R10907, EC 1.1.1.363). Catalysed by glucose-6-phosphate 1-dehydrogenase: ACPOL_5687.
* alpha-D-Glucose 6-phosphate <=> beta-D-Fructose 6-phosphate (R02740, EC 5.3.1.9). Catalysed by glucose-6-phosphate isomerase: ACPOL_6081.
* alpha-D-Glucose 6-phosphate <=> D-Fructose 6-phosphate (R13199, EC 5.3.1.9). Catalysed by glucose-6-phosphate isomerase: ACPOL_6081.
* D-Glucose 1-phosphate <=> D-Glucose 6-phosphate (R08639, EC 5.4.2.2). Catalysed by phosphoglucomutase: ACPOL_4197.
* D-Glucose 6-phosphate <=> D-Glucose. ATP + D-Glucose <=> ADP + D-Glucose 6-phosphate (R00299, EC 2.7.1.2). Catalysed by glucokinase: ACPOL_1966, ACPOL_5348; glucokinase: ACPOL_2769, ACPOL_3414, ACPOL_3582, ACPOL_7071.
* D-Glucono-1,5-lactone <=> D-Gluconic acid. D-Glucono-1,5-lactone + H2O <=> D-Gluconic acid (R01519, EC 3.1.1.17). Catalysed by gluconolactonase: ACPOL_3231.
* D-Gluconic acid <=> 6-Phospho-D-gluconate. ATP + D-Gluconic acid <=> ADP + 6-Phospho-D-gluconate (R01737, EC 2.7.1.12). Catalysed by gluconokinase: ACPOL_2537.
* D-Glucose <=> D-Glucono-1,5-lactone. D-Glucose + Ubiquinone <=> D-Glucono-1,5-lactone + Ubiquinol (R06620, EC 1.1.5.2). Catalysed by quinoprotein glucose dehydrogenase: ACPOL_1581.
* D-Glucose 6-phosphate <=> D-Fructose 6-phosphate (R00771, EC 5.3.1.9). Catalysed by glucose-6-phosphate isomerase: ACPOL_6081.
* D-Glucose 6-phosphate <=> 1D-myo-Inositol 3-phosphate (R07324, EC 5.5.1.4). Catalysed by myo-inositol-1-phosphate synthase: ACPOL_5796.
* 1D-myo-Inositol 3-phosphate <=> myo-Inositol. 1D-myo-Inositol 3-phosphate + H2O <=> myo-Inositol + Orthophosphate (R01187, EC 3.1.3.25). Catalysed by myo-inositol-1(or 4)-monophosphatase: ACPOL_5899.
* myo-Inositol <=> 2,4,6/3,5-Pentahydroxycyclohexanone. myo-Inositol + NAD+ <=> 2,4,6/3,5-Pentahydroxycyclohexanone + NADH + H+ (R01183, EC 1.1.1.18). Catalysed by myo-inositol 2-dehydrogenase / D-chiro-inositol 1-dehydrogenase: ACPOL_3224.
* Starch <=> D-Glucose 1-phosphate. Starch + Orthophosphate <=> Amylose + D-Glucose 1-phosphate (R02111, EC 2.4.1.1). Catalysed by glycogen phosphorylase: ACPOL_2469, ACPOL_4196; 4-alpha-glucanotransferase: ACPOL_5755.
* Starch <=> Maltose + Dextrin. Starch <=> Dextrin + Maltose (R02112, EC 3.2.1.1). Catalysed by maltose alpha-D-glucosyltransferase / alpha-amylase: ACPOL_0857, ACPOL_3074, ACPOL_5692.
* Maltodextrin <=> Maltose. Maltodextrin + H2O <=> Maltose (R11262, EC 3.2.1.1). Catalysed by maltose alpha-D-glucosyltransferase / alpha-amylase: ACPOL_0857, ACPOL_3074, ACPOL_5692.
* alpha,alpha-Trehalose <=> D-Glucose. alpha,alpha-Trehalose + H2O <=> 2 D-Glucose (R00010, EC 3.2.1.28). Catalysed by alpha,alpha-trehalase: ACPOL_1662.
* L-Homoserine <=> O-Succinyl-L-homoserine. Succinyl-CoA + L-Homoserine <=> CoA + O-Succinyl-L-homoserine (R01777, EC 2.3.1.46). Catalysed by homoserine O-acetyltransferase/O-succinyltransferase: ACPOL_3050, ACPOL_5761.
* Succinate <=> Succinyl-CoA. ATP + Succinate + CoA <=> ADP + Orthophosphate + Succinyl-CoA (R00405, EC 6.2.1.5). Catalysed by succinyl-CoA synthetase alpha subunit: ACPOL_3609; succinyl-CoA synthetase beta subunit: ACPOL_3610.
* Succinate <=> Fumarate. Quinone + Succinate <=> Hydroquinone + Fumarate (R02164, EC 1.3.5.1). Catalysed by succinate dehydrogenase flavoprotein subunit: ACPOL_6015; succinate dehydrogenase iron-sulfur subunit: ACPOL_6016; succinate dehydrogenase cytochrome b subunit: ACPOL_6014.
* L-Threonine <=> Glycine. L-Threonine <=> Glycine + Acetaldehyde (R00751, EC 4.1.2.48). Catalysed by threonine aldolase: ACPOL_4882, ACPOL_5742.
* L-Threonine <=> 2-Oxobutanoate. L-Threonine <=> 2-Oxobutanoate + Ammonia (R00996, EC 4.3.1.19). Catalysed by threonine dehydratase: ACPOL_2523.
* Zeaxanthin <=> Zeaxanthin diglucoside. Zeaxanthin + 2 UDP-glucose <=> Zeaxanthin diglucoside + 2 UDP (R07574, EC 2.4.1.276). Catalysed by zeaxanthin glucosyltransferase: ACPOL_0964, ACPOL_1397, ACPOL_1399, ACPOL_2114, ACPOL_5516, ACPOL_5517, ACPOL_6447.
* Penicillin <=> 6-Aminopenicillanate. Penicillin + H2O <=> Carboxylate + 6-Aminopenicillanate (R02170, EC 3.5.1.11). Catalysed by penicillin G amidase: ACPOL_0362.
* Penicillin <=> Penicilloic acid. Penicillin + H2O <=> Penicilloic acid (R06363, EC 3.5.2.6). Catalysed by beta-lactamase class A: ACPOL_0601, ACPOL_1885, ACPOL_6523.
* Fe-coproporphyrin III <=> Coproporphyrin III. Fe-coproporphyrin III + 2 H+ <=> Coproporphyrin III + Fe2+ (R11329, EC 4.99.1.9). Catalysed by protoporphyrin/coproporphyrin ferrochelatase: ACPOL_3669.
* Aminofructose 6-phosphate <=> Iminoerythrose 4-phosphate. Aminofructose 6-phosphate + D-Ribose 5-phosphate <=> Iminoerythrose 4-phosphate + Sedoheptulose 7-phosphate (R06590, EC 2.2.1.1). Catalysed by transketolase: ACPOL_5342.
* Cadaverine <=> 5-Aminopentanal. Cadaverine + H2O + Oxygen <=> 5-Aminopentanal + Ammonia + Hydrogen peroxide (R06740, EC 1.4.3.21). Catalysed by primary-amine oxidase: ACPOL_1801, ACPOL_2393, ACPOL_4629.
* 4,4'-Diaponeurosporene <=> 4,4'-Diaponeurosporenic acid. 4,4'-Diaponeurosporene + 3 Reduced acceptor + 3 Oxygen <=> 4,4'-Diaponeurosporenic acid + 3 Acceptor + 4 H2O (R07654). Catalysed by diapolycopene oxygenase: ACPOL_3674.
* 4,4'-Diapolycopene <=> 4,4'-Diapolycopenedial. 4,4'-Diapolycopene + 4 Reduced acceptor + 4 Oxygen <=> 4,4'-Diapolycopenedial + 4 Acceptor + 6 H2O (R09671, EC 1.14.99.44). Catalysed by diapolycopene oxygenase: ACPOL_3674.
* AMP <=> ADP. ATP + AMP <=> 2 ADP (R00127, EC 2.7.4.3). Catalysed by adenylate kinase: ACPOL_4941.
* IMP <=> 1-(5'-Phosphoribosyl)-5-formamido-4-imidazolecarboxamide. IMP + H2O <=> 1-(5'-Phosphoribosyl)-5-formamido-4-imidazolecarboxamide (R01127, EC 3.5.4.10). Catalysed by phosphoribosylaminoimidazolecarboxamide formyltransferase / IMP cyclohydrolase: ACPOL_5252.
* IMP <=> Xanthosine 5'-phosphate. IMP + NAD+ + H2O <=> Xanthosine 5'-phosphate + NADH + H+ (R01130, EC 1.1.1.205). Catalysed by IMP dehydrogenase: ACPOL_4953.
* Xanthosine 5'-phosphate <=> Xanthine. Xanthosine 5'-phosphate + Diphosphate <=> Xanthine + 5-Phospho-alpha-D-ribose 1-diphosphate (R02142, EC 2.4.2.8). Catalysed by hypoxanthine phosphoribosyltransferase: ACPOL_5183.
* Xanthosine <=> Xanthine. Xanthosine + Orthophosphate <=> Xanthine + alpha-D-Ribose 1-phosphate (R02297, EC 2.4.2.1). Catalysed by purine-nucleoside phosphorylase: ACPOL_5202.
* L-Asparagine <=> L-Aspartate. L-Asparagine + H2O <=> L-Aspartate + Ammonia (R00485, EC 3.5.1.1). Catalysed by L-asparaginase / beta-aspartyl-peptidase: ACPOL_1364, ACPOL_3921.
* Sulfate <=> Adenylyl sulfate. ATP + Sulfate <=> Diphosphate + Adenylyl sulfate (R00529, EC 2.7.7.4). Catalysed by sulfate adenylyltransferase subunit 1: ACPOL_4994; sulfate adenylyltransferase subunit 2: ACPOL_4995.
* L-Asparagine <=> L-Aspartate. ATP + L-Aspartate + L-Glutamine + H2O <=> AMP + Diphosphate + L-Asparagine + L-Glutamate (R00578, EC 6.3.5.4). Catalysed by asparagine synthase (glutamine-hydrolysing): ACPOL_3982, ACPOL_5985, ACPOL_6317.
* N-Acetylornithine <=> L-Ornithine. N-Acetylornithine + H2O <=> Acetate + L-Ornithine (R00669, EC 3.5.1.16). Catalysed by acetylornithine deacetylase: ACPOL_2449, ACPOL_6007.
* Ethanol <=> Acetaldehyde. Ethanol + NADP+ <=> Acetaldehyde + NADPH + H+ (R00746, EC 1.1.1.2). Catalysed by alcohol/geraniol dehydrogenase (NADP+): ACPOL_1479; alcohol dehydrogenase (NADP+): ACPOL_0665, ACPOL_4667.
* Ethanol <=> Acetaldehyde. Ethanol + NAD+ <=> Acetaldehyde + NADH + H+ (R00754, EC 1.1.1.1). Catalysed by alcohol dehydrogenase, propanol-preferring: ACPOL_1939, ACPOL_5223.
* 5-Phosphoribosylamine <=> 5-Phospho-alpha-D-ribose 1-diphosphate. 5-Phosphoribosylamine + Diphosphate + L-Glutamate <=> L-Glutamine + 5-Phospho-alpha-D-ribose 1-diphosphate + H2O (R01072, EC 2.4.2.14). Catalysed by amidophosphoribosyltransferase: ACPOL_1986.
* L-Leucine <=> 4-Methyl-2-oxopentanoate. L-Leucine + 2-Oxoglutarate <=> 4-Methyl-2-oxopentanoate + L-Glutamate (R01090, EC 2.6.1.42). Catalysed by branched-chain amino acid aminotransferase: ACPOL_4421.
* alpha-D-Glucose <=> beta-D-Glucose (R01602, EC 5.1.3.3). Catalysed by aldose 1-epimerase: ACPOL_3963.
* beta-D-Glucose <=> beta-D-Glucose 6-phosphate. ATP + beta-D-Glucose <=> ADP + beta-D-Glucose 6-phosphate (R01600, EC 2.7.1.2). Catalysed by glucokinase: ACPOL_1966, ACPOL_5348; glucokinase: ACPOL_2769, ACPOL_3414, ACPOL_3582, ACPOL_7071.
* beta-D-Glucose <=> beta-D-Glucose 6-phosphate. Polyphosphate + beta-D-Glucose <=> Polyphosphate + beta-D-Glucose 6-phosphate (R02187, EC 2.7.1.63). Catalysed by polyphosphate glucokinase: ACPOL_2496.
* alpha-D-Glucose <=> alpha-D-Glucose 6-phosphate. ATP + alpha-D-Glucose <=> ADP + alpha-D-Glucose 6-phosphate (R01786, EC 2.7.1.2). Catalysed by glucokinase: ACPOL_1966, ACPOL_5348; glucokinase: ACPOL_2769, ACPOL_3414, ACPOL_3582, ACPOL_7071.
* alpha-D-Glucose <=> alpha-D-Glucose 6-phosphate. Polyphosphate + alpha-D-Glucose <=> Polyphosphate + alpha-D-Glucose 6-phosphate (R02189, EC 2.7.1.63). Catalysed by polyphosphate glucokinase: ACPOL_2496.
* N-Acetylornithine <=> N-Acetyl-L-glutamate 5-semialdehyde. N-Acetylornithine + 2-Oxoglutarate <=> N-Acetyl-L-glutamate 5-semialdehyde + L-Glutamate (R02283, EC 2.6.1.11). Catalysed by acetylornithine/N-succinyldiaminopimelate aminotransferase: ACPOL_5602.
* Bilirubin beta-diglucuronide <=> D-Urobilinogen. Bilirubin beta-diglucuronide + 2 H2O + 3 Reduced acceptor <=> D-Urobilinogen + 2 D-Glucuronate + 3 Acceptor (R04979, EC 3.2.1.31). Catalysed by beta-glucuronidase: ACPOL_2009.
* Prunasin <=> Mandelonitrile. Prunasin + H2O <=> Mandelonitrile + D-Glucose (R02558, EC 3.2.1.21). Catalysed by beta-glucosidase: ACPOL_0347, ACPOL_1262, ACPOL_1722, ACPOL_2003, ACPOL_2136, ACPOL_4027, ACPOL_4613; beta-glucosidase: ACPOL_1431, ACPOL_5708, ACPOL_5891.
* (R,R)-Butane-2,3-diol <=> (R)-Acetoin. (R,R)-Butane-2,3-diol + NAD+ <=> (R)-Acetoin + NADH + H+ (R02946, EC 1.1.1.4). Catalysed by (R,R)-butanediol dehydrogenase / meso-butanediol dehydrogenase / diacetyl reductase: ACPOL_4033.
* Prunasin <=> Amygdalin. Prunasin + D-Glucose <=> Amygdalin + H2O (R02985, EC 3.2.1.21). Catalysed by beta-glucosidase: ACPOL_0347, ACPOL_1262, ACPOL_1722, ACPOL_2003, ACPOL_2136, ACPOL_4027, ACPOL_4613; beta-glucosidase: ACPOL_1431, ACPOL_5708, ACPOL_5891.
* (S)-3-Hydroxybutanoyl-CoA <=> Crotonoyl-CoA. (S)-3-Hydroxybutanoyl-CoA <=> Crotonoyl-CoA + H2O (R03026, EC 4.2.1.150). Catalysed by short-chain-enoyl-CoA hydratase: ACPOL_6116.
* 5-Phosphoribosylamine <=> 5'-Phosphoribosylglycinamide. ATP + 5-Phosphoribosylamine + Glycine <=> ADP + Orthophosphate + 5'-Phosphoribosylglycinamide (R04144, EC 6.3.4.13). Catalysed by phosphoribosylamine---glycine ligase: ACPOL_1624.
* 5'-Phosphoribosylglycinamide <=> 5'-Phosphoribosyl-N-formylglycinamide. 10-Formyltetrahydrofolate + 5'-Phosphoribosylglycinamide <=> Tetrahydrofolate + 5'-Phosphoribosyl-N-formylglycinamide (R04325, EC 2.1.2.2). Catalysed by phosphoribosylglycinamide formyltransferase 1: ACPOL_1295.
* 5'-Phosphoribosyl-N-formylglycinamide <=> 2-(Formamido)-N1-(5'-phosphoribosyl)acetamidine. ATP + 5'-Phosphoribosyl-N-formylglycinamide + L-Glutamine + H2O <=> ADP + Orthophosphate + 2-(Formamido)-N1-(5'-phosphoribosyl)acetamidine + L-Glutamate (R04463, EC 6.3.5.3). Catalysed by phosphoribosylformylglycinamidine synthase subunit PurS: ACPOL_3217; phosphoribosylformylglycinamidine synthase subunit PurQ / glutaminase: ACPOL_1053; phosphoribosylformylglycinamidine synthase subunit PurL: ACPOL_1985.
* 2-(Formamido)-N1-(5'-phosphoribosyl)acetamidine <=> Aminoimidazole ribotide. ATP + 2-(Formamido)-N1-(5'-phosphoribosyl)acetamidine <=> ADP + Orthophosphate + Aminoimidazole ribotide (R04208, EC 6.3.3.1). Catalysed by phosphoribosylformylglycinamidine cyclo-ligase: ACPOL_1294.
* Aminoimidazole ribotide <=> 5-Carboxyamino-1-(5-phospho-D-ribosyl)imidazole. ATP + Aminoimidazole ribotide + HCO3- <=> ADP + Orthophosphate + 5-Carboxyamino-1-(5-phospho-D-ribosyl)imidazole (R07404, EC 6.3.4.18). Catalysed by 5-(carboxyamino)imidazole ribonucleotide synthase: ACPOL_4300.
* 5-Carboxyamino-1-(5-phospho-D-ribosyl)imidazole <=> 1-(5-Phospho-D-ribosyl)-5-amino-4-imidazolecarboxylate (R07405, EC 5.4.99.18). Catalysed by 5-(carboxyamino)imidazole ribonucleotide mutase: ACPOL_4301.
* 1-(5-Phospho-D-ribosyl)-5-amino-4-imidazolecarboxylate <=> 1-(5'-Phosphoribosyl)-5-amino-4-(N-succinocarboxamide)-imidazole. ATP + 1-(5-Phospho-D-ribosyl)-5-amino-4-imidazolecarboxylate + L-Aspartate <=> ADP + Orthophosphate + 1-(5'-Phosphoribosyl)-5-amino-4-(N-succinocarboxamide)-imidazole (R04591, EC 6.3.2.6). Catalysed by phosphoribosylaminoimidazole-succinocarboxamide synthase: ACPOL_1338.
* 1-(5'-Phosphoribosyl)-5-amino-4-(N-succinocarboxamide)-imidazole <=> 1-(5'-Phosphoribosyl)-5-amino-4-imidazolecarboxamide. 1-(5'-Phosphoribosyl)-5-amino-4-(N-succinocarboxamide)-imidazole <=> Fumarate + 1-(5'-Phosphoribosyl)-5-amino-4-imidazolecarboxamide (R04559, EC 4.3.2.2). Catalysed by adenylosuccinate lyase: ACPOL_0153.
* 1-(5'-Phosphoribosyl)-5-amino-4-imidazolecarboxamide <=> 1-(5'-Phosphoribosyl)-5-formamido-4-imidazolecarboxamide. 10-Formyltetrahydrofolate + 1-(5'-Phosphoribosyl)-5-amino-4-imidazolecarboxamide <=> Tetrahydrofolate + 1-(5'-Phosphoribosyl)-5-formamido-4-imidazolecarboxamide (R04560, EC 2.1.2.3). Catalysed by phosphoribosylaminoimidazolecarboxamide formyltransferase / IMP cyclohydrolase: ACPOL_5252.
* 2-Octaprenyl-6-methoxy-1,4-benzoquinone <=> 2-Octaprenyl-3-methyl-6-methoxy-1,4-benzoquinone. 2-Octaprenyl-6-methoxy-1,4-benzoquinone + S-Adenosyl-L-methionine <=> 2-Octaprenyl-3-methyl-6-methoxy-1,4-benzoquinone + S-Adenosyl-L-homocysteine (R04990). Catalysed by demethylmenaquinone methyltransferase / 2-methoxy-6-polyprenyl-1,4-benzoquinol methylase: ACPOL_2027.
* Ethanol <=> Acetaldehyde. Ethanol + 2 Ferricytochrome c <=> 2 Ferrocytochrome c + Acetaldehyde + 2 H+ (R05198, EC 1.1.2.8). Catalysed by alcohol dehydrogenase (cytochrome c): ACPOL_2504, ACPOL_5062.
* Diplopterol <=> Squalene. Squalene + H2O <=> Diplopterol (R07323, EC 4.2.1.129). Catalysed by squalene-hopene/tetraprenyl-beta-curcumene cyclase: ACPOL_1272.
* dTDP-6-deoxy-beta-L-talose <=> dTDP-L-rhamnose (R10279, EC 5.1.3.25). Catalysed by dTDP-L-rhamnose 4-epimerase: ACPOL_5366.
* meso-2,3-Butanediol <=> (S)-Acetoin. meso-2,3-Butanediol + NAD+ <=> (S)-Acetoin + NADH + H+ (R10504, EC 1.1.1.-). Catalysed by (R,R)-butanediol dehydrogenase / meso-butanediol dehydrogenase / diacetyl reductase: ACPOL_4033.
* UDP-glucose <=> D-Glucose 1-phosphate. UTP + D-Glucose 1-phosphate <=> Diphosphate + UDP-glucose (R00289, EC 2.7.7.9). Catalysed by UTP--glucose-1-phosphate uridylyltransferase: ACPOL_1455.
* D-Fructose <=> D-Fructose 6-phosphate. ATP + D-Fructose <=> ADP + D-Fructose 6-phosphate (R00760, EC 2.7.1.4). Catalysed by fructokinase: ACPOL_1661.
* Sucrose <=> D-Fructose. Sucrose + H2O <=> D-Fructose + D-Glucose (R00801, EC 3.2.1.20, 3.2.1.26). Catalysed by alpha-glucosidase: ACPOL_0906, ACPOL_1665, ACPOL_2893, ACPOL_5597; beta-fructofuranosidase: ACPOL_3766.
* UDP-glucose <=> alpha,alpha'-Trehalose 6-phosphate. UDP-glucose + alpha-D-Glucose 6-phosphate <=> UDP + alpha,alpha'-Trehalose 6-phosphate (R02737, EC 2.4.1.15). Catalysed by trehalose 6-phosphate synthase/phosphatase: ACPOL_4877.
* alpha,alpha'-Trehalose 6-phosphate <=> alpha,alpha-Trehalose. alpha,alpha'-Trehalose 6-phosphate + H2O <=> alpha,alpha-Trehalose + Orthophosphate (R02778, EC 3.1.3.12). Catalysed by trehalose 6-phosphate phosphatase: ACPOL_4878; trehalose 6-phosphate synthase/phosphatase: ACPOL_4877.
* Links UDP-glucose and UDP-6-sulfoquinovose. UDP-glucose + Sulfite <=> UDP-6-sulfoquinovose + H2O (R05775, EC 3.13.1.1). Catalysed by UDP-sulfoquinovose synthase: ACPOL_3980.
* (S)-3-Methyl-2-oxopentanoic acid + Enzyme N6-(lipoyl)lysine <=> [Dihydrolipoyllysine-residue (2-methylpropanoyl)transferase] S-(2-methylbutanoyl)dihydrolipoyllysine + CO2 (R04225, EC 1.2.4.4). Catalysed by 2-oxoisovalerate dehydrogenase E1 component: ACPOL_4126.
* Prephytoene diphosphate <=> all-trans-Phytoene + Diphosphate (R07270, EC 2.5.1.32). Catalysed by 15-cis-phytoene synthase: ACPOL_1264.
* Enzyme N6-(dihydrolipoyl)lysine + NAD+ <=> Enzyme N6-(lipoyl)lysine + NADH + H+ (R07618, EC 1.8.1.4). Catalysed by dihydrolipoyl dehydrogenase: ACPOL_4296.

Other genes on the map:
* ACPOL_1961: Phosphate:acyl-ACP acyltransferase PlsX [K03621; EC 2.3.1.274]
* ACPOL_1766: N-carbamoylputrescine amidase [K12251; EC 3.5.1.53]
* ACPOL_0341: hypothetical protein [K21162]
* ACPOL_0343: ASPIC/UnbV domain protein [K21162]
* ACPOL_0398: ASPIC/UnbV domain protein [K21162]
* ACPOL_1180: hypothetical protein [K21162]
* ACPOL_1603: ASPIC/UnbV domain protein [K21162]
* ACPOL_1953: ASPIC/UnbV domain protein [K21162]
* ACPOL_2526: ASPIC/UnbV domain protein [K21162]
* ACPOL_2791: ASPIC/UnbV domain protein [K21162]
* ACPOL_4065: hypothetical protein [K21162]
* ACPOL_4625: ASPIC/UnbV domain protein [K21162]
* ACPOL_4626: ASPIC/UnbV domain protein [K21162]
* ACPOL_5657: hypothetical protein [K21162]
* ACPOL_5886: hypothetical protein [K21162]
* ACPOL_5988: hypothetical protein [K21162]
* ACPOL_5990: hypothetical protein [K21162]
* ACPOL_6567: hypothetical protein [K21162]
* ACPOL_6991: hypothetical protein [K21162]
* ACPOL_7175: hypothetical protein [K21162]
* ACPOL_5989: hypothetical protein [K21163]

The pathway described above: Biosynthesis of secondary metabolites - Acidisarcina polymorpha
KEGG pathway abas01110

Modules complete in this genome:
* Valine/isoleucine biosynthesis, pyruvate => valine / 2-oxobutanoate => isoleucine (M00019)
* Shikimate pathway, phosphoenolpyruvate + erythrose-4P => chorismate (M00022)
* Threonine biosynthesis, aspartate => homoserine => threonine (M00018)
* Lycopene biosynthesis, geranylgeranyl-PP => lycopene (M00097)
* Trehalose biosynthesis, D-glucose-1P => trehalose (M00565)
* Leucine biosynthesis, 2-oxoisovalerate => 2-oxoisocaproate (M00432)
* dTDP-L-Rha biosynthesis, Glc-1P => dTDP-L-Rha (M00793)

Related pathways:
* Glycolysis / Gluconeogenesis; Citrate cycle (TCA cycle); Pentose phosphate pathway; Ascorbate and aldarate metabolism; Steroid biosynthesis; Ubiquinone and other terpenoid-quinone biosynthesis; Arginine biosynthesis; Purine metabolism; Alanine, aspartate and glutamate metabolism; Glycine, serine and threonine metabolism; Monobactam biosynthesis; Cysteine and methionine metabolism; Valine, leucine and isoleucine degradation; Valine, leucine and isoleucine biosynthesis; Lysine biosynthesis; Penicillin and cephalosporin biosynthesis; Carbapenem biosynthesis; Histidine metabolism; Tryptophan metabolism; Phenylalanine, tyrosine and tryptophan biosynthesis; Novobiocin biosynthesis; Phenazine biosynthesis; Cyanoamino acid metabolism; Starch and sucrose metabolism; Streptomycin biosynthesis; Polyketide sugar unit biosynthesis; Acarbose and validamycin biosynthesis; Glycerophospholipid metabolism; alpha-Linolenic acid metabolism; Glyoxylate and dicarboxylate metabolism; Butanoate metabolism; Riboflavin metabolism; Pantothenate and CoA biosynthesis; Porphyrin metabolism; Terpenoid backbone biosynthesis; Carotenoid biosynthesis; Sesquiterpenoid and triterpenoid biosynthesis; Biosynthesis of various plant secondary metabolites; Biosynthesis of vancomycin group antibiotics; Biosynthesis of type II polyketide products; Biosynthesis of enediyne antibiotics
